Heavy Metal Tolerance in an organism or community that the file does not name
Subsystem of SRR9206026.asm1 (Gibbons-Lab/2021_microbiome_course_data), a genome-scale metabolic model of an organism or community that the file does not name. It holds 4 reactions and 3 genes.
The model file names no subsystems; reactions are grouped by the subsystem or pathway that their identifiers have in BiGG, VMH, KEGG or MetaCyc, so a group may be only a fragment of its pathway.

- Cadmium [cytosol] + H+ [periplasm] => Cadmium [extracellular space] + H+ [cytosol]. Cadmium  Cd2  transport out via proton antiport  cytosolexternal, encoded by k141_73_35 and k141_73_36 and k141_97_261.
- Cadmium [periplasm] + H+ [periplasm] => Cadmium [extracellular space] + H+ [cytosol]. Cadmium  Cd2  transport out via proton antiport  periplasmexternal, encoded by k141_73_35 and k141_73_36 and k141_97_261.
- H+ [periplasm] + Zinc [cytosol] => H+ [cytosol] + Zinc [extracellular space]. Zinc  Zn2  transport out via proton antiport  cytosolexternal, encoded by k141_73_35 and k141_73_36 and k141_97_261.
- H+ [periplasm] + Zinc [periplasm] => H+ [cytosol] + Zinc [extracellular space]. Zinc  Zn2  transport out via proton antiport  periplasmexternal, encoded by k141_73_35 and k141_73_36 and k141_97_261.

Genes: k141_73_35, k141_73_36, k141_97_261